One subsystem of SRR9220163.asm1 (Gibbons-Lab/2021_microbiome_course_data), a genome-scale metabolic model of an organism or community that the file does not name: 7 reactions and 5 genes.
The model file names no subsystems; reactions are grouped by the subsystem or pathway that their identifiers have in BiGG, VMH, KEGG or MetaCyc, so a group may be only a fragment of its pathway.

1. Adenylate kinase (d form)
   DAMP + DATP <=> 2 DADP  (cytosol)
   Genes: k141_28_94

2. ADPglucose diphosphatase, EC 3.6.1.13, 3.6.1.21, 3.6.1.9
   ADPglucose + H2O => AMP + D-Glucose 1-phosphate + 2 H+  (cytosol)
   Genes: k141_40_7

3. 3'-Phospho-5'-adenylyl sulfate 3'-phosphohydrolase, EC 3.1.3.7
   H2O + 3'-Phosphoadenylyl sulfate => Adenosine 5'-phosphosulfate + Phosphate  (cytosol)
   Genes: k141_38_8

4. Adenylate kinase
   CMP + CTP <=> 2 CDP  (cytosol)
   Genes: k141_28_94

5. Adenylate kinase
   CTP + DCMP <=> CDP + DCDP  (cytosol)
   Genes: k141_28_94

6. Nucleoside-diphosphate kinase (ATP dIDP), EC 2.7.4.6
   ATP + DIDP; 2'-deoxyinosine-5'-diphosphate(3-) <=> ADP + DITP(4-)  (cytosol)
   Genes: k141_15_272

7. Sulfate adenylyltransferase, EC 2.7.7.4
   ATP + H+ + Sulfate => Adenosine 5'-phosphosulfate + Diphosphate  (cytosol)
   Genes: k141_48_58

Subsystem: Nucleotides